Synechocystis sp. PCC 6803 (krotlkpt/syn6803): Exchange and demand reactions
Organism: Synechocystis sp. PCC 6803
38 reactions.

Boundary reactions, extracellular space, both ways: Biomass; Photon; H+; Oxygen; CO2; H2O; Sodium; Nitrate; Sulfate; Orthophosphate; Iron chelate; Manganese; Potassium; Zinc; Nickel; Cobalt ion; Fe2+; Magnesium; Calcium; Copper; Molybdate; Fe3+; Hydrogen.

Boundary reactions, cytosol, both ways: Glycogen granule.

Boundary reactions, extracellular space, leaves the system: D-Glucose; L-Glutamine; L-Arginine; L-Histidine; Urea; NH4+; Putrescine; Spermidine; 5-Deoxy-D-ribose; S-Methyl-5-thio-D-ribulose 1-phosphate; CO; DialurateDialuric acid; L-Glutamate; 2-(beta-D-Glucosyl)-sn-glycerolGlucosylglycerol.